Propanoate metabolism in Helicobacter pylori NQ4076
Subsystem of AGORA2 Helicobacter pylori NQ4076, a genome-scale metabolic model of Helicobacter pylori NQ4076, version 2.01. It holds 6 reactions and 8 genes.
Reactions are grouped by the subsystem they have in other AGORA2 strains.

- ATP + CoA + Propionate -> ADP + phosphate + Propanoyl-CoA in the cytoplasm. Acetate Coenzyme A Ligase (ADP-Forming) (EC 6.2.1.13), encoded by unknown gene and (WP_001175385.1 or DV70_RS04610).
- (S)-methylmalonyl-CoA(5-) + Pyruvate <-> Oxaloacetate + Propanoyl-CoA in the cytoplasm. S 2 Methyl 3 oxopropanoyl CoA pyruvate carboxyltransferase, encoded by DV70_RS04420 or WP_001124537.1.
- Malonyl-CoA + Pyruvate <-> Acetyl-CoA + Oxaloacetate in the cytoplasm. Malonyl CoA pyruvate carboxytransferase, encoded by DV70_RS04420 or WP_001124537.1.
- ATP + H+ + Isobutyrate, 2-Methylpropanoate <-> 2-Methylpropanoyl phosphate + ADP in the cytoplasm. ATP:branched-chain-fatty-acid 1-phosphotransferase, encoded by WP_000909620.1.
- H2O + (S)-methylmalonyl-CoA(5-) <-> Methylmalonate + CoA + H+ in the cytoplasm. (S)-Methylmalonyl-CoA hydrolase, encoded by DV70_RS06850.
- CoA + 3-oxopropanoate + NADP+ <-> H+ + Malonyl-CoA + NADPH in the cytoplasm. 3-Oxopropanoate:NADP+ oxidoreductase (decarboxylating, CoA-acetylating), encoded by DV70_RS07520 or WP_000845154.1.

Genes: WP_001175385.1, DV70_RS04610, WP_000909620.1, DV70_RS04420, WP_001124537.1, DV70_RS06850, DV70_RS07520, WP_000845154.1